AGORA2 Escherichia coli KTE29: Glycolysis/gluconeogenesis
Organism: Escherichia coli KTE29
38 reactions and 66 genes.

reaction | equation | compartment | EC | gene rule | PMID
6PHBG: 6-phospho-beta-glucosidase | H2O + Salicin 6-phosphate → 2-(Hydroxymethyl)phenol + D-Glucose 6-phosphate | cytosol | 3.2.1.86 | WP_000078722.1 or WEQ_RS04285 or WP_001363803.1 or WP_000110307.1 or WEQ_RS08315 or WP_000643236.1 | -
G6PI: alpha-D-Glucose 6-phosphate ketol-isomerase | D-Glucose 6-phosphate ⇌ beta-D-glucose 6-phosphate | cytosol | 5.3.1.9 | WP_000790009.1 or WEQ_RS02720 | -
G6PI3: beta-D-Glucose 6-phosphate ketol-isomerase | beta-D-glucose 6-phosphate ⇌ D-Fructose 6-phosphate | cytosol | 5.3.1.9 | WP_000790009.1 or WEQ_RS02720 | -
PFK: Phosphofructokinase | ATP + D-Fructose 6-phosphate → ADP + D-Fructose 1,6-bisphosphate + H+ | cytosol | 2.7.1.11 | 1169348.3.1615_23.peg or 1169348.3.3862_22.peg | -
FBA: Fructose-Bisphosphate Aldolase | D-Fructose 1,6-bisphosphate ⇌ Dihydroxyacetone phosphate + Glyceraldehyde 3-phosphate | cytosol | 4.1.2.13 | 1169348.3.2035_4.peg or 1169348.3.2852_5.peg | -
TPI: Triose-Phosphate Isomerase | Dihydroxyacetone phosphate ⇌ Glyceraldehyde 3-phosphate | cytosol | 5.3.1.1 | 1169348.3.3866_45.peg | -
GAPD: Glyceraldehyde-3-Phosphate Dehydrogenase | Glyceraldehyde 3-phosphate + NAD+ + phosphate ⇌ 3-Phospho-D-glyceroyl phosphate + H+ + NADH | cytosol | 1.2.1.12, 1.2.1.59 | 1169348.3.1274_11.peg | -
ACYP: Acylphosphatase | 3-Phospho-D-glyceroyl phosphate + H2O → 3-Phospho-D-glycerate + H+ + phosphate | cytosol | 3.6.1.7 | WEQ_RS17695 | -
PGK: Phosphoglycerate Kinase | 3-Phospho-D-glycerate + ATP ⇌ 3-Phospho-D-glyceroyl phosphate + ADP | cytosol | 2.7.2.3 | 1169348.3.2853_30.peg | -
DPGM: Diphosphoglyceromutase | 3-Phospho-D-glyceroyl phosphate ⇌ 2,3-bisphosphonato-D-glycerate(5-) + H+ | cytosol | 5.4.2.4 | WEQ_RS12625 or WEQ_RS12550 | -
PGM: Phosphoglycerate Mutase | D-Glycerate 2-phosphate ⇌ 3-Phospho-D-glycerate | cytosol | 5.4.2.1, 5.4.2.11, 5.4.2.12 | 1169348.3.4340_33.peg or 1169348.3.597_33.peg | -
FBP: Fructose-Bisphosphatase | D-Fructose 1,6-bisphosphate + H2O → D-Fructose 6-phosphate + phosphate | cytosol | 3.1.3.11 | 1169348.3.2862_10.peg or 1169348.3.3872_10.peg or 1169348.3.4188_8.peg | -
PGI: Glucose-6-Phosphate Isomerase | D-Glucose 6-phosphate ⇌ D-Fructose 6-phosphate | cytosol | 5.3.1.9 | 1169348.3.3971_27.peg | -
PGMT2: phosphoglucomutase | beta D-Glucose 1-phosphate ⇌ beta-D-glucose 6-phosphate | cytosol | 5.4.2.2 | (WEQ_RS16105 or WP_001583475.1) or (WEQ_RS16105 or WP_001583475.1) | -
PGMT: Phosphoglucomutase | D-Glucose 1-phosphate ⇌ D-Glucose 6-phosphate | cytosol | 5.4.2.2, 5.4.2.5, 5.4.2.8 | (WEQ_RS19260 or WP_000974363.1) or (WEQ_RS16105 or WP_001583475.1) | -
6PHBG2: Salicin 6 phosphate glucohydrolase | H2O + Salicin 6-phosphate → 2-(Hydroxymethyl)phenol + beta-D-glucose 6-phosphate | cytosol | 3.2.1.86 | WEQ_RS09410 or (WEQ_RS04285 or WP_000078722.1 or WP_001363803.1 or WP_000110307.1 or WEQ_RS08315 or WP_000643236.1) or (WEQ_RS04285 or WP_000078722.1 or WP_001363803.1 or WP_000110307.1 or WEQ_RS08315 or WP_000643236.1) | -
AB6PGH: Arbutin 6-phosphate glucohydrolase | Arbutin 6-phosphate + H2O → D-Glucose 6-phosphate + Hydroquinone | cytosol | 3.2.1.86 | WP_000110307.1 or WP_000643236.1 or WEQ_RS08315 or WEQ_RS04285 or WP_000078722.1 or WP_001363803.1 | -
AB6PGH2: Arbutin 6-phosphate glucohydrolase | Arbutin 6-phosphate + H2O → beta-D-glucose 6-phosphate + Hydroquinone | cytosol | 3.2.1.86 | WEQ_RS09410 or (WEQ_RS08315 or WP_000643236.1 or WP_000110307.1 or WP_001363803.1 or WEQ_RS04285 or WP_000078722.1) or (WP_000643236.1 or WEQ_RS08315 or WP_000110307.1 or WP_001363803.1 or WP_000078722.1 or WEQ_RS04285) | -
AHPPM: alpha-D-Hexose 1-phosphate 1,6-phosphomutase | alpha-D-Hexose 1-phosphate ⇌ alpha-D-Hexose 6-phosphate | cytosol | - | WEQ_RS16105 or WP_001583475.1 | -
ALCD2x: alcohol dehydrogenase (ethanol) | Ethanol + NAD+ ⇌ Acetaldehyde + H+ + NADH | cytosol | 1.1.1.1, 1.1.1.71 | (WEQ_RS04950 or WP_000855625.1 or WEQ_RS20895 or WP_000737339.1 or WEQ_RS16485 or WEQ_RS15465 or WEQ_RS01515 or WP_001349988.1) or (WP_000737339.1 or WEQ_RS16485 or WP_001349988.1 or WEQ_RS01515 or WEQ_RS15465 or WEQ_RS04950 or WEQ_RS20895 or WP_000855625.1) | -
ALDD2x: Aldehyde Dehydrogenase (Acetaldehyde, NAD) | Acetaldehyde + H2O + NAD+ → Acetate + 2 H+ + NADH | cytosol | 1.2.1.3, 1.2.1.5 | WP_000153502.1 or WP_000115944.1 or WP_000183978.1 | -
ACS: Acetyl Coenzyme A Synthetase | Acetate + ATP + CoA → Acetyl-CoA + AMP + Diphosphate | cytosol | 6.2.1.1 | WP_000078239.1 or WEQ_RS02495 | -
PDHbr: pyruvate dehydrogenase (dihydrolipoamide) reversible | S-Acetyldihydrolipoamide + CoA ⇌ Acetyl-CoA + dihydrolipoamide | cytosol | 2.3.1.12 | WEQ_RS00430 | -
PDHc: pyruvate dehydrogenase (dihydrolipoamide dehydrogenase) | dihydrolipoamide + NAD+ → H+ + lipoamide + NADH | cytosol | 1.8.1.4 | WEQ_RS00425 or WEQ_RS00425 or WEQ_RS20990 | -
ALDD8x: aldehyde dehydrogenase D glyceraldehyde NAD | D-Glyceraldehyde + H2O + NAD+ → D-glycerate + 2 H+ + NADH | cytosol | - | WP_000115944.1 or WP_000183978.1 or WP_000153502.1 | -
BGLA1: 6-phospho-beta-glucosidase | 6-Phospho-beta-D-glucosyl-(1,4)-D-glucose + H2O → D-Glucose 6-phosphate + D-glucose | cytosol | 3.2.1.86 | (WP_000643236.1 or WEQ_RS08315 or WP_000110307.1 or WP_001363803.1 or WP_000078722.1 or WEQ_RS04285) or (WP_000110307.1 or WP_000643236.1 or WEQ_RS08315 or WP_000078722.1 or WEQ_RS04285 or WP_001363803.1) | -
GALM1r: aldose 1-epimerase (glucose), reversible | beta D-glucose ⇌ D-glucose | cytosol | 5.1.3.3 | (WEQ_RS18980 or WP_001167553.1) or WEQ_RS18965 | -
HEX1: Hexokinase (D-Glucose:ATP) | ATP + D-glucose → ADP + D-Glucose 6-phosphate + H+ | cytosol | 2.7.1.1, 2.7.1.2 | WEQ_RS10830 or WP_000170346.1 | -
ENO: Enolase | D-Glycerate 2-phosphate ⇌ H2O + Phosphoenolpyruvate | cytosol | 4.2.1.11 | 1169348.3.2672_3.peg | -
PYK: Pyruvate Kinase | ADP + H+ + Phosphoenolpyruvate → ATP + Pyruvate | cytosol | 2.7.1.40 | 1169348.3.1566_36.peg or 1169348.3.1748_36.peg | -
LDH_L: L-Lactate Dehydrogenase | L-lactate + NAD+ ⇌ H+ + NADH + Pyruvate | cytosol | 1.1.1.27 | WEQ_RS04850 or WEQ_RS04850 | -
PPS: phosphoenolpyruvate synthase | ATP + H2O + Pyruvate → AMP + 2 H+ + Phosphoenolpyruvate + phosphate | cytosol | 2.7.9.2 | WEQ_RS14210 or WP_000069375.1 | -
FRUK: fructose-1-phosphate kinase | ATP + D-Fructose 1-phosphate → ADP + D-Fructose 1,6-bisphosphate + H+ | cytosol | 2.7.1.56 | (unknown gene and (WEQ_RS11780 or WP_000091263.1)) or (WEQ_RS18975 or WP_000053415.1) | -
G1PPi: Glucose-1-phosphatase, irreversible | D-Glucose 1-phosphate + H2O → D-glucose + phosphate | cytosol | - | WEQ_RS17530 | -
GLGC: glucose-1-phosphate adenylyltransferase | ATP + D-Glucose 1-phosphate + H+ → ADP alpha-D-glucoside(2-) + Diphosphate | cytosol | 2.7.7.27 | unknown gene and (WP_000253975.1 or WEQ_RS05755) | -
HEXb: ATPD-glucose 6-phosphotransferase | ATP + beta D-glucose → ADP + beta-D-glucose 6-phosphate + H+ | cytosol | 2.7.1.1 | WP_000170346.1 or WEQ_RS10830 | -
PEHL: 3-Phospho-D-erythronate hydro-lyase | 3-Phospho-D-erythronate ⇌ H2O + Phosphoenol-4-deoxy-3-tetrulosonate | cytosol | - | WP_001255609.1 or WEQ_RS11370 | -
PFK_2: Phosphofructokinase | ATP + D-Tagatose 6-phosphate → ADP + H+ + D-Tagatose 1,6-biphosphate | cytosol | 2.7.1.11 | (unknown gene and (WEQ_RS11780 or WP_000091263.1)) or WEQ_RS03285 or (WP_000053415.1 or WEQ_RS18975) | -

Genes: WP_000078722.1, WEQ_RS04285, WP_001363803.1, WP_000110307.1, WEQ_RS08315, WP_000643236.1, WEQ_RS09410, WP_000078239.1, WEQ_RS02495, WEQ_RS17695, WEQ_RS16105, WP_001583475.1, WEQ_RS04950, WP_000855625.1, WEQ_RS20895, WP_000737339.1, WEQ_RS16485, WEQ_RS15465, WEQ_RS01515, WP_001349988.1, WP_000153502.1, WP_000115944.1, WP_000183978.1, WEQ_RS12625, WEQ_RS12550, 1169348.3.2672_3.peg, 1169348.3.2035_4.peg, 1169348.3.2852_5.peg, 1169348.3.2862_10.peg, 1169348.3.3872_10.peg, 1169348.3.4188_8.peg, WEQ_RS11780, WP_000091263.1, WEQ_RS18975, WP_000053415.1, WEQ_RS17530, WP_000790009.1, WEQ_RS02720, WEQ_RS18980, WP_001167553.1, WEQ_RS18965, 1169348.3.1274_11.peg, WP_000253975.1, WEQ_RS05755, WEQ_RS10830, WP_000170346.1, WEQ_RS04850, WEQ_RS00430, WEQ_RS00425, WEQ_RS20990, WP_001255609.1, WEQ_RS11370, 1169348.3.1615_23.peg, 1169348.3.3862_22.peg, WEQ_RS03285, 1169348.3.3971_27.peg, 1169348.3.2853_30.peg, 1169348.3.4340_33.peg, 1169348.3.597_33.peg, WEQ_RS19260, WP_000974363.1, WEQ_RS14210, WP_000069375.1, 1169348.3.1566_36.peg, 1169348.3.1748_36.peg, 1169348.3.3866_45.peg